One subsystem of Path2Models BMID000000141121, a genome-scale metabolic model of Klebsiella variicola (strain At-22): 14 reactions and 23 genes.
The model assigns no subsystems; reactions are grouped by the KEGG pathway of their KEGG reaction, so a group may be only a fragment of its pathway. Arrows are two-way because the pipeline did not curate directions.

1. UDP-N-acetylmuramoyl-L-alanyl-D-glutamyl-meso-2,6-diaminoheptanedioate:D-alanyl-D-alanine ligase(ADP-forming), EC 6.3.2.10, 6.3.2.15
   H(+) + UDP-N-acetylmuramoyl-L-alanyl-D-glutamyl-6-carboxy-L-lysyl-D-alanyl-D-alanine + ADP + phosphate <-> UDP-N-acetylmuramoyl-L-alanyl-D-gamma-glutamyl-meso-2,6-diaminoheptanedioate(4-) + ATP + D-alanyl-D-alanine  (intracellular)
   Genes: Kvar_4292 or MetaCyc_GHXG_4366_MONOMER

2. D-alanine:D-alanine ligase (ADP-forming), EC 6.3.2.4
   H(+) + D-alanyl-D-alanine + ADP + phosphate <-> 2 D-alanine zwitterion + ATP  (intracellular)
   Genes: Kvar_4058 or Kvar_4286 or MetaCyc_GHXG_4124_MONOMER or MetaCyc_GHXG_4360_MONOMER

3. UDP-N-acetylmuramoyl-L-alanyl-D-glutamyl-L-lysine:alanyl-D-alanine ligase (ADP-forming), EC 6.3.2.10
   H(+) + ADP + UDP-N-acetyl-alpha-D-muramoyl-L-alanyl-gamma-D-glutamyl-L-lysyl-D-alanyl-D-alanine + phosphate <-> ATP + D-alanyl-D-alanine + UDP-N-acetylmuramoyl-L-alanyl-D-gamma-glutamyl-L-lysine(3-)  (intracellular)
   Genes: Kvar_4292

4. UDP-N-acetylmuramoyl-L-alanyl-D-glutamate:(L)-meso-2,6-diaminoheptanedioate gamma-ligase (ADP-forming), EC 6.3.2.13
   H(+) + UDP-N-acetylmuramoyl-L-alanyl-D-gamma-glutamyl-meso-2,6-diaminoheptanedioate(4-) + ADP + phosphate <-> ATP + meso-2,6-diaminopimelic acid dizwitterion + UDP-N-acetylmuramoyl-L-alanyl-D-glutamate(4-)  (intracellular)
   Genes: Kvar_4293 or MetaCyc_GHXG_4367_MONOMER

5. UDP-N-acetylmuramoyl-L-alanine:D-glutamate ligase(ADP-forming), EC 6.3.2.9
   H(+) + ADP + phosphate + UDP-N-acetylmuramoyl-L-alanyl-D-glutamate(4-) <-> UDP-N-acetylmuramoyl-L-alaninate(3-) + ATP + D-glutamate  (intracellular)
   Genes: Kvar_4290 or MetaCyc_GHXG_4364_MONOMER

6. UDP-N-acetylmuramate:L-alanine ligase (ADP-forming), EC 6.3.2.8
   H(+) + UDP-N-acetylmuramoyl-L-alaninate(3-) + ADP + phosphate <-> ATP + L-alanine zwitterion + UDP-N-acetyl-alpha-D-muramate  (intracellular)
   Genes: Kvar_4287 or MetaCyc_GHXG_4361_MONOMER

7. UDP-N-acetylmuramate:NADP+ oxidoreductase, EC 1.1.1.158
   H(+) + NADH(2-) + UDP-N-acetyl-3-O-(1-carboxylatovinyl)-alpha-D-glucosamine <-> UDP-N-acetyl-alpha-D-muramate + NAD(+)  (intracellular)
   Genes: Kvar_4887

8. UDP-N-acetylmuramate:NADP+ oxidoreductase, EC 1.1.1.158
   H(+) + UDP-N-acetyl-3-O-(1-carboxylatovinyl)-alpha-D-glucosamine + NADPH <-> NADP(+) + UDP-N-acetyl-alpha-D-muramate  (intracellular)
   Genes: Kvar_4887 or MetaCyc_GHXG_4980_MONOMER

9. undecaprenyl-diphosphate phosphohydrolase, EC 3.6.1.27
   H2O + Undecaprenyl diphosphate <-> H(+) + ditrans,octacis-undecaprenyl phosphate + phosphate  (intracellular)
   Genes: Kvar_0634 or MetaCyc_GHXG_644_MONOMER or MetaCyc_GHXG_3554_MONOMER

10. UDPMurAc(oyl-L-Ala-D-gamma-Glu-L-Lys-D-Ala-D-Ala):undecaprenyl-phosphate phospho-N-acetylmuramoyl-pentapeptide-transferase, EC 2.7.8.13
   undecaprenyldiphosphonato-N-acetylmuramoyl-L-alanyl-D-gamma-glutamyl-L-lysyl-D-alanyl-D-alanine + UMP(2-) <-> UDP-N-acetyl-alpha-D-muramoyl-L-alanyl-gamma-D-glutamyl-L-lysyl-D-alanyl-D-alanine + ditrans,octacis-undecaprenyl phosphate  (intracellular)
   Genes: Kvar_4291

11. UDP-N-acetylmuramoyl-L-alanyl-gamma-D-glutamyl-meso-2,6-diaminopimeloyl-D-alanyl-D-alanine:undecaprenyl-phosphate phospho-N-acetylmuramoyl-pentapeptide-transferase, EC 2.7.8.13
   UDP-N-acetylmuramoyl-L-alanyl-D-glutamyl-6-carboxy-L-lysyl-D-alanyl-D-alanine + ditrans,octacis-undecaprenyl phosphate <-> N-acetylmuramoyl-L-alanyl-D-glutamyl-meso-2,6-diaminopimelyl-D-alanyl-D-alanine-diphosphoundecaprenol + UMP(2-)  (intracellular)
   Genes: Kvar_4291 or MetaCyc_GHXG_4365_MONOMER

12. UDP-N-acetyl-D-glucosamine:undecaprenyl-diphospho-N-acetylmuramoyl-L-alanyl-gamma-D-glutamyl-meso-2,6-diaminopimeloyl-D-alanyl-D-alanine 4-beta-N-acetylglucosaminlytransferase, EC 2.4.1.227
   H(+) + N-acetylmuramoyl-L-alanyl-D-glutamyl-meso-2,6-diaminopimelyl-D-alanyl-D-alanine-diphosphoundecaprenyl-N-acetylglucosamine + UDP <-> N-acetylmuramoyl-L-alanyl-D-glutamyl-meso-2,6-diaminopimelyl-D-alanyl-D-alanine-diphosphoundecaprenol + UDP-N-acetyl-alpha-D-glucosamine(2-)  (intracellular)
   Genes: Kvar_4288 or MetaCyc_GHXG_4362_MONOMER

13. Phosphoenolpyruvate:UDP-N-acetyl-D-glucosamine 1-carboxyvinyl-transferase, EC 2.5.1.7
   UDP-N-acetyl-alpha-D-glucosamine(2-) + phosphoenolpyruvate <-> UDP-N-acetyl-3-O-(1-carboxylatovinyl)-alpha-D-glucosamine + phosphate  (intracellular)
   Genes: Kvar_0500 or MetaCyc_GHXG_506_MONOMER

14. UDP-N-acetyl-D-glucosamine:N-acetyl-alpha-D-muramyl(oyl-L-Ala-gamma-D-Glu-L-Lys-D-Ala-D-Ala)-diphosphoundecaprenol 4-beta-N-acetylglucosaminlytransferase, EC 2.4.1.227
   H(+) + undecaprenyldiphosphonato-N-acetyl-(N-acetylglucosaminyl)muramoyl-L-alanyl-gamma-D-glutamyl-L-lysyl-D-alanyl-D-alanine + UDP <-> undecaprenyldiphosphonato-N-acetylmuramoyl-L-alanyl-D-gamma-glutamyl-L-lysyl-D-alanyl-D-alanine + UDP-N-acetyl-alpha-D-glucosamine(2-)  (intracellular)
   Genes: Kvar_4288 or MetaCyc_GHXG_4362_MONOMER

Subsystem: Peptidoglycan biosynthesis